Tryptophan metabolism in Saccharomyces cerevisiae S288C
Subsystem of Model Exported from COBRA Toolbox (hongzhonglu/yeast_GEM_multi_omics_analysis), a genome-scale metabolic model of Saccharomyces cerevisiae S288C. It holds 14 reactions and 13 genes.

1. aldehyde dehydrogenase (indole-3-acetaldehyde, NAD) (r_0176)
   H2O + indol-3-ylacetaldehyde + NAD → 2 H+ + indole-3-acetate + NADH  (cytoplasm)
   Genes: ALD4 [YOR374W]

2. aldehyde dehydrogenase (indole-3-acetaldehyde, NADP) (r_0178)
   H2O + indol-3-ylacetaldehyde + NADP(+) → 2 H+ + indole-3-acetate + NADPH  (cytoplasm)
   Genes: ALD5 [YER073W] or ALD4 [YOR374W]

3. indole-3-pyruvate decarboxylase (r_0567)
   H+ + indole-3-pyruvate → CO2 + indol-3-ylacetaldehyde  (cytoplasm)
   Genes: PDC6 [YGR087C] or PDC1 [YLR044C] or PDC5 [YLR134W]

4. aldehyde dehydrogenase (indole-3-acetaldehyde, NADP) (r_0177)
   H2O + indol-3-ylacetaldehyde + NADP(+) → 2 H+ + indole-3-acetate + NADPH  (cytoplasm)
   Genes: ALD6 [YPL061W]

5. Indole-3-acetaldehyde:NAD+ oxidoreductase (r_4294)
   H2O + indol-3-ylacetaldehyde + NAD → 2 H+ + indole-3-acetate + NADH  (cytoplasm)
   Genes: HFD1 [YMR110C]
   Note: added after new annotation (PR #142)

6. L-tryptophan:oxygen 2,3-oxidoreductase (decyclizing) (r_0694)
   L-tryptophan + oxygen → N-formyl-L-kynurenine  (cytoplasm)
   Genes: BNA2 [YJR078W]

7. N-formyl-L-kynurenine amidohydrolase (r_0762)
   H2O + N-formyl-L-kynurenine → formate + H+ + L-kynurenine  (cytoplasm)
   Genes: BNA7 [YDR428C]

8. kynurenine 3-monooxygenase (r_0671)
   H+ + L-kynurenine + NADPH + oxygen → 3-hydroxy-L-kynurenine + H2O + NADP(+)  (cytoplasm)
   Genes: BNA4 [YBL098W]

9. 3-hydroxy-L-kynurenine hydrolase (r_0045)
   3-hydroxy-L-kynurenine + H2O → 3-hydroxyanthranilate + H+ + L-alanine  (cytoplasm)
   Genes: BNA5 [YLR231C]
   Note: model.S(601,40) curated (PR #222)

10. 3-hydroxyanthranilate 3,4-dioxygenase (r_0058)
   3-hydroxyanthranilate + oxygen → 2-amino-3-carboxymuconate-6-semialdehyde  (cytoplasm)
   Genes: BNA1 [YJR025C]
   Note: KEGG ID curated (PR #220) | model.S(601,42) curated (PR #222)

11. spontaneous 2-amino-3-carboxymuconate-6-semialdehyde to quinolinate (r_2114)
   2-amino-3-carboxymuconate-6-semialdehyde → H+ + H2O + quinolinate  (cytoplasm)
   Note: model.S(601,849) curated (PR #222)

12. L-tyrosine N-formyltransferase (r_0695)
   10-formyl-THF + L-tyrosine → H+ + N-formyl-L-tyrosine + THF  (cytoplasm)
   Genes: DIT1 [YDR403W]

13. spontaneous kynurenic acid to quinaldic acid (r_2113)
   2 H+ + NADPH + kynurenic acid → H2O + NADP(+) + quinaldic acid  (cytoplasm)
   Note: MetaNetX ID curated (PR #220) | KEGG ID curated (PR #220) | model.S(951,848) curated (PR #222) | model.S(955,848) curated (PR #222) | model.S(610,848) curated (PR #222) | model.S(601,848) curated (PR #222)

14. 5-Hydroxyindoleacetaldehyde:NAD+ oxidoreductase (r_4301)
   H2O + NAD + 5-Hydroxyindoleacetaldehyde ⇌ 2 H+ + NADH + 5-Hydroxyindoleacetate  (cytoplasm)
   Genes: HFD1 [YMR110C]
   Note: added after new annotation (PR #142) | model.S(601,3662) curated (PR #222)